# Cardiolipin Biosynthesis CL(a-13:0/i-12:0/i-20:0/i-16:0)[rac] (SMP0430894)

Organism: Mus musculus
Category: Metabolite Pathway / Metabolic

## Description
Cardiolipin (CL) is an important component of the inner mitochondrial membrane where it constitutes about 20% of the total lipid composition. It is essential for the optimal function of numerous enzymes that are involved in mitochondrial energy metabolism (Wikipedia). Cardiolipin biosynthesis occurs mainly in the mitochondria, but there also exists an alternative synthesis route for CDP-diacylglycerol that takes place in the endoplasmic reticulum. This second route may supplement this pathway. All membrane-localized enzymes are coloured dark green in the image. First, dihydroxyacetone phosphate (or glycerone phosphate) from glycolysis is used by the cytosolic enzyme glycerol-3-phosphate dehydrogenase [NAD(+)] to synthesize sn-glycerol 3-phosphate. Second, the mitochondrial outer membrane enzyme glycerol-3-phosphate acyltransferase esterifies an acyl-group to the sn-1 position of sn-glycerol 3-phosphate to form 1-acyl-sn-glycerol 3-phosphate (lysophosphatidic acid or LPA). Third, the enzyme 1-acyl-sn-glycerol-3-phosphate acyltransferase converts LPA into phosphatidic acid (PA or 1,2-diacyl-sn-glycerol 3-phosphate) by esterifying an acyl-group to the sn-2 position of the glycerol backbone. PA is then transferred to the inner mitochondrial membrane to continue cardiolipin synthesis. Fourth, magnesium-dependent phosphatidate cytidylyltransferase catalyzes the conversion of PA into CDP-diacylglycerol. Fifth, CDP-diacylglycerol--glycerol-3-phosphate 3-phosphatidyltransferase synthesizes phosphatidylglycerophosphate (PGP). Sixth, phosphatidylglycerophosphatase and protein-tyrosine phosphatase dephosphorylates PGP to form phosphatidylglycerol (PG). Last, cardiolipin synthase catalyzes the synthesis of cardiolipin by transferring a phosphatidyl group from a second CDP-diacylglycerol to PG. It requires a divalent metal cation cofactor.

## References
PMID 3027100, PMID 3755721, PMID 3015943, PMID 1721057, PMID 16682971, PMID 16141072